INTRACELLULAR DEMAND in an organism or community that the file does not name
Subsystem of Reduced_model_CF_ZeLa_P4_Bio146 (LewisLabUCSD/iCHO3K), a genome-scale metabolic model of an organism or community that the file does not name. It holds 2 reactions.

Boundary reactions, Golgi apparatus, leaves the system: IgG.

Boundary reactions, endoplasmic reticulum, leaves the system: glycophosphatidylinositol (gpi) signal sequence (c-terminal peptide).